iCTH741 (maranasgroup/iCTH669): Complex Alcohol Metabolism
Organism: an organism or community that the file does not name
5 reactions and 1 gene.
The model file names no subsystems; reactions are grouped by the subsystem or pathway that their identifiers have in BiGG, VMH, KEGG or MetaCyc, so a group may be only a fragment of its pathway.

1. Aldehyde dehydrogenase isobutyl alcohol NAD (ALCD23xi), EC 1.1.1.1, 1.2.1.57
   2 methylpropanal c + H plus c + NADH_c -> Isobutyl alcohol c + NAD_c  (cytosol)
   Genes: CLO1313_RS09095_CDS_1

2. Aldehyde dehydrogenase isobutyl alcohol NADP (ALCD23yi), EC 1.1.1.1, 1.2.1.57
   2 methylpropanal c + H plus c + NADPH_c -> Isobutyl alcohol c + NADP_c  (cytosol)
   Genes: CLO1313_RS09095_CDS_1

3. Isobutyryl-coA reductase (NADH) (3MOPDC), EC 4.1.1.72
   3MOP_c + H plus c -> 2 Methylbutanal c + CO2_c  (cytosol)

4. Aldehyde dehydrogenase 2 methylbutanol NAD (ALCD22xi), EC 1.1.1.1, 1.1.1.2
   2 Methylbutanal c + H plus c + NADH_c -> 2 methyl 1 butanol c + NAD_c  (cytosol)
   Genes: CLO1313_RS09095_CDS_1

5. 4 Methyl 2 oxopentanoate decarboxylase (4MOPDC), EC 4.1.1.1
   4MOP_c + H plus c -> 3 Methylbutanal c + CO2_c  (cytosol)